Glutamate metabolism in an organism or community that the file does not name
Subsystem of lane122s000602_bin.1.o (franciscozorrilla/soil_auxo), a genome-scale metabolic model of an organism or community that the file does not name. It holds 4 reactions and 4 genes.
The model file names no subsystems; reactions are grouped by the subsystem or pathway that their identifiers have in BiGG, VMH, KEGG or MetaCyc, so a group may be only a fragment of its pathway.

reaction | equation | compartment | EC | gene rule | PMID
UDP N acetylglucosamine diphosphorylase | N-Acetyl-D-glucosamine 1-phosphate + H+ + UTP <-> Diphosphate + UDP-N-acetyl-D-galactosamine | cytosol | 2.7.7.23 | - | -
Glutamine synthetase | ATP + L-Glutamate + Ammonium -> ADP + L-Glutamine + H+ + Phosphate | cytosol | 6.3.1.2 | k141_584147_flag_1_multi_2_0000_len_2249_3 | -
Glutamate synthase (NADPH) | 2-Oxoglutarate + L-Glutamine + H+ + Nicotinamide adenine dinucleotide phosphate - reduced -> 2 L-Glutamate + Nicotinamide adenine dinucleotide phosphate | cytosol | 1.4.1.13 | k141_653659_flag_1_multi_8_0000_len_16684_6 | -
Glutamate Decarboxylase | L-Glutamate + H+ -> 4-Aminobutanoate + CO2 | cytosol | 4.1.1.15 | k141_306945_flag_0_multi_7_9598_len_12464_7 or k141_558751_flag_0_multi_7_5180_len_24080_21 | -

Genes: k141_584147_flag_1_multi_2_0000_len_2249_3, k141_306945_flag_0_multi_7_9598_len_12464_7, k141_558751_flag_0_multi_7_5180_len_24080_21, k141_653659_flag_1_multi_8_0000_len_16684_6